Putida_base (Unsaif/metabolic_modelling_advancements): Alanine and Aspartate Metabolism
Organism: an organism or community that the file does not name
10 reactions and 21 genes.
The model file names no subsystems; reactions are grouped by the subsystem or pathway that their identifiers have in BiGG, VMH, KEGG or MetaCyc, so a group may be only a fragment of its pathway.

1. Alanine racemase, EC 5.1.1.1
   L-Alanine <-> D-Alanine  (cytosol)
   Genes: NP_745855.1 or NP_747370.1

2. D-Amino acid dehydrogenase, EC 1.4.99.1
   D-Alanine + FAD + H2O -> FADH2 + Ammonium + Pyruvate  (cytosol)
   Genes: NP_746427.1 or NP_746547.1 or NP_747371.1

3. L-alanine transaminase, EC 2.6.1.2
   2-Oxoglutarate + L-Alanine <-> L-Glutamate + Pyruvate  (cytosol)
   Genes: NP_742978.1 or NP_744027.1 or NP_745681.1 or NP_746801.1

4. Aspartate transaminase, EC 2.6.1.1
   2-Oxoglutarate + L-Aspartate <-> L-Glutamate + Oxaloacetate  (cytosol)
   Genes: NP_743019.1 or NP_744358.1 or NP_745092.1 or NP_745854.1 or NP_745916.1 or NP_746314.1 or NP_746801.1

5. Aspartate semialdehyde dehydrogenase  irreversible, EC 1.2.1.11
   4-Phospho-L-aspartate + H+ + NADPH -> L-Aspartate 4-semialdehyde + NADP+ + Phosphate  (cytosol)
   Genes: NP_744140.1

6. L-asparaginase, EC 3.5.1.38
   L-Asparagine + H2O -> L-Aspartate + Ammonium  (periplasm)
   Genes: NP_743320.1

7. L-asparaginase, EC 3.5.1.38
   L-Asparagine + H2O -> L-Aspartate + Ammonium  (cytosol)
   Genes: NP_742660.1 or NP_743320.1

8. Asparagine synthase (glutamine-hydrolysing), EC 6.3.5.4
   L-Aspartate + ATP + L-Glutamine + H2O -> AMP + L-Asparagine + L-Glutamate + H+ + Diphosphate  (cytosol)
   Genes: NP_743906.1

9. L-aspartate oxidase, EC 1.4.3.2
   L-Aspartate + H2O + O2 -> Hydrogen peroxide + Ammonium + Oxaloacetate  (cytosol)
   Genes: NP_743584.1

10. L-aspartase, EC 4.3.1.1
   L-Aspartate -> Fumarate + Ammonium  (cytosol)
   Genes: NP_747439.1